Path2Models BMID000000141150: Insect hormone biosynthesis
Organism: Candidatus Nitrospira defluvii
1 reaction.
The model assigns no subsystems; reactions are grouped by the KEGG pathway of their KEGG reaction, so a group may be only a fragment of its pathway. Arrows are two-way because the pipeline did not curate directions.

- H(+) + (2E,6E)-farnesal + NADPH <-> (2E,6E)-farnesol + NADP(+) in the intracellular. 2-trans,6-trans-farnesol:NADP+ 1-oxidoreductase (EC 1.1.1.216), no gene assigned.